Organism: Escherichia coli HS
Category: Metabolite Pathway / Metabolic
Propagated by homology from SMP0002076

Summary
Most bacteria, including Escherichia coli, are composed of murein which protects and stabilizes the cell wall. Over half of the murein is broken down by Escherichia coli and recycled for the next generation. The main muropeptide is GlcNAc-anhydro-N-acetylmuramic acid (anhMurNAc)-l-Ala-γ-d-Glu-meso-Dap-d-Ala which enters the cytoplasm by AmpG protein. The peptide is then released from the muropeptide. 1,6-Anhydro-N-acetylmuramic acid (anhMurNAc) is recycled by its conversion to N-acetylglucosamine-phosphate (GlcNAc-P). The sugar is phosphorylated by anhydro-N-acetylmuramic acid kinase (AnmK) to produce MurNAc-P. Etherase cleaves MurNAc-P to produce N-acetyl-D-glucosamine 6-phosphate. The product can undergo further degradation or be recycled into peptidoglycan monomers. The pathway's final product is a peptidoglycan biosynthesis precursor, UDP-N-acetyl-α-D-muramate. The enzyme muropeptide ligase (mpl), attaches the recovered Ala-Glu-DAP tripeptide to the precursor UDP-N-acetyl-α-D-muramate to return to the peptide to the peptidoglycan biosynthetic pathway to synthesize the cell wall.

References
PMID 8905232, PMID 9278503, PMID 16738553, PMID 20036252, PMID 2691840, PMID 2607970, PMID 9097039, PMID 9205837, PMID 9143339, PMID 16630633, PMID 2668691, PMID 8244950, PMID 8407787, PMID 8083170, PMID 6395859

Pathway: 1,6-Anhydro-N-acetylmuramic Acid Recycling (SMP0501582, PW527362)